One subsystem of SRR9274611.asm1 (Gibbons-Lab/2021_microbiome_course_data), a genome-scale metabolic model of an organism or community that the file does not name: 8 reactions and 7 genes.
The model file names no subsystems; reactions are grouped by the subsystem or pathway that their identifiers have in BiGG, VMH, KEGG or MetaCyc, so a group may be only a fragment of its pathway.

- H+ + Pyruvate + Thiamine diphosphate => CO2 + Hydroxy ethyl Thiamin diphosphate in the cytosol. Acetolactate synthase (EC 2.2.1.6), encoded by k141_114_63.
- Flavin adenine dinucleotide reduced + Menaquinone 7 => Flavin adenine dinucleotide oxidized + Menaquinol 7 in the cytosol. FADH2 dehydrogenase (menaquinone 7 as acceptor), encoded by k141_211_6.
- Isocitrate + Nicotinamide adenine dinucleotide phosphate <=> H+ + Nicotinamide adenine dinucleotide phosphate - reduced + Oxalosuccinate in the cytosol. Isocitrate:NADP+ oxidoreductase (decarboxylating), encoded by k141_60_66.
- H+ + Oxalosuccinate => 2-Oxoglutarate + CO2 in the cytosol. Oxalosuccinate carboxy-lyase (2-oxoglutarate-forming), encoded by k141_60_66.
- ATP + Sedoheptulose 7-phosphate => ADP + Sedoheptulose 1,7-bisphosphate + H+ in the cytosol. Phosphofructokinase (s7p), encoded by k141_60_76.
- H2O + Menaquinone 7 + Pyruvate => Acetate + CO2 + Menaquinol 7 in the cytosol. Pyruvate:menaquinone oxidoreductase, encoded by k141_260_43.
- Acetate + ATP + Coenzyme A => Acetyl-CoA + AMP + Diphosphate in the cytosol. Acetyl-CoA synthetase, encoded by k141_61_9.
- Flavin adenine dinucleotide oxidized + 2 H+ + Menaquinone 7 + Succinate => Flavin adenine dinucleotide reduced + Fumarate + Menaquinol 7 in the cytosol. Succinate dehydrogenase dehydrogenase (menaquinone 8 as acceptor), encoded by k141_15_28.

Genes: k141_114_63, k141_61_9, k141_211_6, k141_60_66, k141_60_76, k141_260_43, k141_15_28

Subsystem: Energy Production and Conversion